Efferocytosis - Rhizobium sp. BT03
KEGG pathway rhiz04148
Organism: Rhizobium sp. BT03 (Prokaryotes > Bacteria > Alphaproteobacteria > Rhizobium)
Projected from a reference pathway through KEGG orthologs, so not all of it need apply to this organism.
Only part of this genome's gene assignments is listed here.
Class: Cellular Processes > Transport and catabolism

## Genes
petA (QMO80_003854): ubiquinol-cytochrome c reductase iron-sulfur subunit [K00411; EC 7.1.1.8]
rocF (QMO80_002952): arginase [K01476; EC 3.5.3.1]
speC (QMO80_002512): ornithine decarboxylase [K01581; EC 4.1.1.17]
odc2 (QMO80_003235): ornithine decarboxylase [K01581; EC 4.1.1.17]
